S-adenosyl-L-methionine cycle II in an organism or community that the file does not name
Subsystem of PC (cumbof/muODE), a genome-scale metabolic model of an organism or community that the file does not name. It holds 4 reactions and 2 genes.

reaction | equation | compartment | EC | gene rule | PMID
5-Methyltetrahydropteroyltri-L-glutamate:L-homocysteine S-methyltransferase | Homocysteine + 5-Methyltetrahydropteroyltri-L-glutamate → L-Methionine + Tetrahydropteroyltri-L-glutamate | cytosol | 2.1.1.14 | - | -
ATP:L-methionine S-adenosyltransferase | H2O + ATP + L-Methionine → H+ + Phosphate + PPi + S-Adenosyl-L-methionine | cytosol | 2.5.1.6 | CP102288_1_2258 | -
5-methyltetrahydropteroyltri-L-glutamate:L-selenohomocysteine Se-methyltransferase | 5-Methyltetrahydropteroyltri-L-glutamate + Selenohomocysteine ⇌ Tetrahydropteroyltri-L-glutamate + Selenomethionine | cytosol | 2.1.1.13 | CP102288_1_1020 | -
ATP:L-selenomethione S-adenosyltransferase | H2O + ATP + Selenomethionine → H+ + Phosphate + PPi + Se-Adenosylselenomethionine | cytosol | 2.5.1.6 | CP102288_1_2258 | -

Genes: CP102288_1_2258, CP102288_1_1020